GCF_001423925 (apachecolab/GEM-Generation-Pipeline): Carbohydrate Metabolism
Organism: an organism or community that the file does not name
7 reactions and 7 genes.
The model file names no subsystems; reactions are grouped by the subsystem or pathway that their identifiers have in BiGG, VMH, KEGG or MetaCyc, so a group may be only a fragment of its pathway.

1. 6-phospho-beta-galactosidase (6PGALSZ_1)
   H2O + Lactose-6-phosphate ⇌ D-Galactose 6-phosphate + Beta-D-Glucose  (cytosol)
   Genes: WP_023468233.1

2. Acetolactate decarboxylase (ACLDC), EC 4.1.1.5
   (S)-2-Acetolactate + H+ → R Acetoin + CO2  (cytosol)
   Genes: WP_055968799.1

3. Arabino-3-hexulose-6-P Isomerase (AH6PI)
   D-Fructose 6-phosphate → Arabino-3-hexulose-6-P  (cytosol)
   Genes: WP_055968874.1

4. Ribulose-5-P Synthetase (RU5PS)
   Arabino-3-hexulose-6-P → Formaldehyde + D-Ribulose 5-phosphate  (cytosol)
   Genes: WP_023469194.1

5. N-acetyl-D-mannosamine kinase (AMANK_1)
   N-Acetyl-D-mannosamine + ATP → N-Acetyl-D-mannosamine 6-phosphate + ADP + H+  (cytosol)
   Genes: WP_023469231.1

6. Catechol oxygen 2 3-oxidoreductasedecyclizing (CO23OC)
   Catechol + O2 → 2-Hydroxymuconate semialdehyde  (cytosol)
   Genes: WP_053452465.1

7. Aldose 1-epimerase (GalMr), EC 5.1.3.3
   Alpha D-glucose ⇌ D-Glucose  (cytosol)
   Genes: WP_055970034.1

Genes: WP_023468233.1, WP_055968799.1, WP_055968874.1, WP_023469231.1, WP_053452465.1, WP_055970034.1, WP_023469194.1